Generated by homology with MetaCyc database (JunGeng/Microbiota-D3): L-tryptophan biosynthesis
Organism: Bifidobacterium catenulatum DSM 16992 = JCM 1194 = LMG 11043
4 reactions and 4 genes.

- (1S,2R)-1-C-(indol-3-yl)glycerol 3-phosphate ⇌ D-glyceraldehyde 3-phosphate + indole in the system. Indole-3-glycerol phosphate lyase;;indoleglycerol phosphate aldolase;indole-3-glycerol phosphate lyase (EC 4.1.2.8), encoded by trpA. Rhea 14084; KEGG R02340.
- indole + L-serine → L-tryptophan + H2O in the system. tryptophan synthase;tryptophan synthase beta subunit dimer (EC 4.2.1.122), encoded by BBCT_RS05020. Rhea 26435; KEGG R00674.
- chorismate + L-glutamine ⇌ anthranilate + L-glutamate + H+ + pyruvate in the system. anthranilate synthase (EC 4.1.3.27), encoded by trpD or trpE. Rhea 21735; KEGG R00986.
- N-(5-phosphoribosyl)-anthranilate + diphosphate ⇌ anthranilate + 5-phospho-alpha-D-ribose 1-diphosphate in the system. anthranilate phosphoribosyl transferase;anthranilate phosphoribosyltransferase (EC 2.4.2.18), encoded by trpD. Rhea 11771; KEGG R01073.

Genes: BBCT_RS05020, trpA, trpD, trpE